Transport of unknown mechanism in an organism or community that the file does not name
Subsystem of SRR9220208.asm1 (Gibbons-Lab/2021_microbiome_course_data), a genome-scale metabolic model of an organism or community that the file does not name. It holds 7 reactions.
The model file names no subsystems; reactions are grouped by the subsystem or pathway that their identifiers have in BiGG, VMH, KEGG or MetaCyc, so a group may be only a fragment of its pathway.

1. Acetamide transport, extracellular
   Acetamide [extracellular space] -> Acetamide [cytosol]

2. Release of biotin across the basolatral membrane
   Biotin [cytosol] <-> Biotin [extracellular space]

3. D23APt
   2,3-diaminopropionate [extracellular space] -> 2,3-diaminopropionate [cytosol]

4. DH23t
   2,3-Dihydroxybenzoate [cytosol] + H+ [cytosol] -> 2,3-dihydroxybenzoate [extracellular space]

5. DHPt
   4,5-dihydroxy-2,3-pentanedione [cytosol] -> 4,5-dihydroxy-2,3-pentanedione [extracellular space]

6. IBTOLt
   Isobutanol [cytosol] -> Isobutanol [extracellular space]

7. Thiamine transprot (passive - red blood cell)
   Thiamin [extracellular space] <-> Thiamin [cytosol]